547043.6.PATRIC.KEGGprot.bhi (csbl/cdifficile_diet_interactions): Fructose and mannose metabolism
Organism: an organism or community that the file does not name
10 reactions and 11 genes.
The model file names no subsystems; reactions are grouped by the subsystem or pathway that their identifiers have in BiGG, VMH, KEGG or MetaCyc, so a group may be only a fragment of its pathway.
Gene identifiers with a prefix, such as dca:Desca_2643, appear to be sequence matches in KEGG and can belong to other species.

1. D-Allose-6-Phosphate Aldose-Ketose-Isomerase, EC 5.3.1.-
   D-Allose 6-phosphate <=> Allulose 6-phosphate  (cytosol)
   Genes: dca:Desca_2643

2. L-Fuconate hydro-lyase, EC 4.2.1.68
   L-Fuconate => 2-Dehydro-3-deoxy-L-fuconate + H2O  (cytosol)
   Genes: bpsc:BBPC_1774

3. alpha-D-Glucose aldose-ketose-isomerase, EC 5.3.1.5
   ALPHA-D-GLUCOSE <=> D-Fructose  (cytosol)
   Genes: bcat:BBCT_0403

4. beta-D-Fructan fructohydrolase, EC 3.2.1.80
   Levan + H2O <=> D-Fructose  (cytosol)
   Genes: marf:CJ739_2575

5. ATP:D-fructose 6-phosphotransferase, EC 2.7.1.1, 2.7.1.4
   ATP + D-Fructose <=> ADP + H+ + 6-O-phosphonato-beta-D-fructofuranose  (cytosol)
   Genes: bpsc:BBPC_1264

6. D-Mannose 6-phosphate 1,6-phosphomutase, EC 5.4.2.8
   D-Mannose1-phosphate <=> D-mannose-6-phosphate  (cytosol)
   Genes: actz:CWT12_07370 or bbag:E1O_12680

7. L-fucose:NAD+ 1-oxidoreductase, EC 1.1.1.122
   L-Fucose + NAD <=> L-Fucono-1,5-lactone + NADH + H+  (cytosol)
   Genes: bpsc:BBPC_1773

8. Protein-N(pai)-phosphohistidine:sugar N(pai)-phosphotransferase, EC 2.7.1.69
   D-Mannitol + Protein N-pros-phosphohistidine <=> 1-O-phosphonato-D-mannitol + Protein histidine  (cytosol)
   Genes: dat:HRM2_08670

9. D-Fructose 1-phosphate D-glyceraldehyde-3-phosphate-lyase, EC 4.1.2.13
   D-fructose-1-phosphate <=> D-Glyceraldehyde + Glycerone-phosphate  (cytosol)
   Genes: bcv:Bcav_3640

10. Mannose-1-Phosphate Guanylyltransferase, EC 2.7.7.13
   GTP + D-Mannose1-phosphate => PPi + GDP-mannose  (cytosol)
   Genes: ful:C4N20_04100

Genes: dca:Desca_2643, bpsc:BBPC_1774, bcat:BBCT_0403, actz:CWT12_07370, bbag:E1O_12680, bpsc:BBPC_1773, dat:HRM2_08670, marf:CJ739_2575, bcv:Bcav_3640, ful:C4N20_04100, bpsc:BBPC_1264